One subsystem of Parageobacillus_toebii_MAG_03__testmultiplegenomes_RAST_fbamodel_SEED_model (TheMEMOLab/SalmonMicrobialGenomeAtlas_SMGA), a genome-scale metabolic model of Parageobacillus toebii: 4 reactions and 6 genes.
The model file names no subsystems; reactions are grouped by the subsystem or pathway that their identifiers have in BiGG, VMH, KEGG or MetaCyc, so a group may be only a fragment of its pathway.

reaction | equation | compartment | EC | gene rule | PMID
rxn45425_c0 | S-Adenosyl-L-methionine + GTP + A(H2) <-> L-Methionine + H+ + 5'-Deoxyadenosine + an oxidized electron carrier + (8S)-3',8-cyclo-7,8-dihydroguanosine 5'-triphosphate | cytosol_0 | 4.1.99.22 | Parageobacillus_toebii_MAG_03__testmultiplegenomes.RAST.CDS.1991 or Parageobacillus_toebii_MAG_03__testmultiplegenomes.RAST.CDS.246 | -
rxn45996_c0 | H2O + (8S)-3',8-cyclo-7,8-dihydroguanosine 5'-triphosphate <-> PPi + 8-amino-2,12,12-trihydroxy-4,4a,5a,6,9,10,11,11a,12,12a-decahydro-[1,3,2]dioxaphosphinino[4',5':5,6]pyrano[3,2-g]pteridine 2-oxide | cytosol_0 | 4.6.1.17 | Parageobacillus_toebii_MAG_03__testmultiplegenomes.RAST.CDS.2474 | -
adenylyl molybdopterin molybdate molybdate transferase AMP forming | H+ + Molybdate + 5'-O-{[({[(5aR,8R,9aR)-2-amino-4-oxo-6-sulfanyl-7-sulfido-3,5,5a,8,9a,10-hexahydro-4H-pyrano[3,2-g]pteridin-8-yl]methoxy}phosphinato)oxy]phosphinato}adenosine -> H2O + AMP + Mo-molybdopterin | cytosol_0 | 2.10.1.1 | Parageobacillus_toebii_MAG_03__testmultiplegenomes.RAST.CDS.676 or Parageobacillus_toebii_MAG_03__testmultiplegenomes.RAST.CDS.1822 | -
thiocarboxylated molybdopterin synthase cyclic pyranopterin monophosphate sulfurtransferase | Molybdopterin + 2 MPT Synthases -> H2O + 8-amino-2,12,12-trihydroxy-4,4a,5a,6,9,10,11,11a,12,12a-decahydro-[1,3,2]dioxaphosphinino[4',5':5,6]pyrano[3,2-g]pteridine 2-oxide + 2 Thiocarboxylated-MPT-synthases | cytosol_0 | 2.8.1.12 | Parageobacillus_toebii_MAG_03__testmultiplegenomes.RAST.CDS.674 | -

Subsystem: molybdenum cofactor biosynthesis